Pentose phosphate pathway in Clostridium beijerinckii (strain ATCC 51743 / NCIMB 8052)
Subsystem of Path2Models BMID000000141239, a genome-scale metabolic model of Clostridium beijerinckii (strain ATCC 51743 / NCIMB 8052). It holds 30 reactions and 89 genes.
The model assigns no subsystems; reactions are grouped by the KEGG pathway of their KEGG reaction, so a group may be only a fragment of its pathway. Arrows are two-way because the pipeline did not curate directions.

reaction | equation | compartment | EC | gene rule | PMID
MNXR2184_i: D-fructose-1,6-bisphosphate D-glyceraldehyde-3-phosphate-lyase (glycerone-phosphate-forming) | D-fructofuranose 1,6-bisphosphate(4-) <-> D-glyceraldehyde 3-phosphate + glycerone phosphate | intracellular | 4.1.2.13 | Cbei_1903 or Cbei_3039 or Cbei_4551 or MetaCyc_GHL5_1982_MONOMER or MetaCyc_GHL5_3133_MONOMER or MetaCyc_GHL5_4653_MONOMER | -
MNXR6972_i: D-glyceraldehyde 3-phosphate:NADP+ oxidoreductase | H2O + NADP(+) + D-glyceraldehyde 3-phosphate <-> 2 H(+) + 3-phospho-D-glycerate + NADPH | intracellular | 1.2.1.9 | Cbei_2282 or Cbei_2572 | -
MNXR1488_i: 2-dehydro-3-deoxy-D-gluconate-6-phosphate D-glyceraldehyde-3-phosphate-lyase | pyruvate + D-glyceraldehyde 3-phosphate <-> 2-dehydro-3-deoxy-6-phosphonato-D-gluconate(3-) | intracellular | 4.1.2.-, 4.1.2.14 | Cbei_0462 or Cbei_1836 or Cbei_2201 or MetaCyc_GHL5_525_MONOMER or MetaCyc_GHL5_2289_MONOMER | -
MNXR1485_i: ATP:2-dehydro-3-deoxy-D-gluconate 6-phosphotransferase | H(+) + 2-dehydro-3-deoxy-6-phosphonato-D-gluconate(3-) + ADP <-> ATP + 2-dehydro-3-deoxy-D-gluconate | intracellular | 2.7.1.45 | Cbei_0461 or Cbei_1837 or Cbei_4648 or MetaCyc_GHL5_524_MONOMER or MetaCyc_GHL5_4750_MONOMER | -
MNXR1874_i: 6-Phospho-D-gluconate hydro-lyase(2-dehydro-3-deoxy-6-phospho-D-gluconate-forming) | H2O + 2-dehydro-3-deoxy-6-phosphonato-D-gluconate(3-) <-> 6-phosphonatooxy-D-gluconate | intracellular | 4.2.1.12 | - | -
MNXR2793_i: 6-phospho-D-gluconate:NADP+ 2-oxidoreductase (decarboxylating) | CO(2) + D-ribulose 5-phosphate(2-) + NADPH <-> 6-phosphonatooxy-D-gluconate + NADP(+) | intracellular | 1.1.1.-, 1.1.1.44 | Cbei_2192 or MetaCyc_GHL5_2280_MONOMER | -
MNXR4190_i: 6-Phospho-D-glucono-1,5-lactone lactonohydrolase | H2O + 6-O-phosphono-D-glucono-1,5-lactone <-> H(+) + 6-phosphonatooxy-D-gluconate | intracellular | 3.1.1.31 | Cbei_1278 | -
MNXR2794_i: ATP:D-Gluconate 6-phosphotransferase | H(+) + 6-phosphonatooxy-D-gluconate + ADP <-> ATP + D-gluconate | intracellular | 2.7.1.12 | MetaCyc_GHL5_2473_MONOMER | -
MNXR6884_i: D-gluconate:NADP+ 2-oxidoreductase | H(+) + 2-dehydro-D-gluconate + NADPH <-> D-gluconate + NADP(+) | intracellular | 1.1.1.215 | - | -
MNXR2456_i: D-glucose-6-phosphate:NADP+ 1-oxidoreductase | H(+) + 6-O-phosphono-D-glucono-1,5-lactone + NADPH <-> NADP(+) + beta-D-glucose 6-phosphate(2-) | intracellular | 1.1.1.49 | - | -
MNXR6501_i: alpha-D-Glucose 6-phosphate ketol-isomerase | alpha-D-glucose 6-phosphate(2-) <-> beta-D-glucose 6-phosphate(2-) | intracellular | 5.1.3.15, 5.3.1.9 | Cbei_0341 | -
MNXR1794_i: 2-deoxy-D-ribose-5-phosphate acetaldehyde-lyase (D-glyceraldehyde-3-phosphate-forming) | D-glyceraldehyde 3-phosphate + acetaldehyde <-> 2-deoxy-D-ribofuranose 5-phosphate(2-) | intracellular | 4.1.2.4 | Cbei_3120 or Cbei_4143 or MetaCyc_GHL5_814_MONOMER or MetaCyc_GHL5_3215_MONOMER or MetaCyc_GHL5_4245_MONOMER | -
MNXR34453_i: R02750 | H(+) + 2-deoxy-D-ribofuranose 5-phosphate(2-) + ADP <-> ATP + Deoxyribose | intracellular | 2.7.1.15 | Cbei_4076 | -
MNXR4396_i: 2-deoxy-D-ribose 1-phosphate 1,5-phosphomutase | 2-deoxy-alpha-D-ribose 1-phosphate(2-) <-> 2-deoxy-D-ribofuranose 5-phosphate(2-) | intracellular | 5.4.2.7 | Cbei_3127 or MetaCyc_GHL5_3222_MONOMER | -
MNXR56324_i: Sedoheptulose-7-phosphate:D-glyceraldehyde-3-phosphate glycolaldehyde transferase | sedoheptulose 7-phosphate(2-) + D-glyceraldehyde 3-phosphate <-> D-xylulose 5-phosphate(2-) + D-ribose 5-phosphate | intracellular | 2.2.1.1 | Cbei_0224 or Cbei_0225 or Cbei_0545 or Cbei_0546 or Cbei_2387 or Cbei_4453 or Cbei_4644 or Cbei_4870 or Cbei_4871 or MetaCyc_GHL5_597_MONOMER or MetaCyc_GHL5_2476_MONOMER or MetaCyc_GHL5_4555_MONOMER or MetaCyc_GHL5_4746_MONOMER | -
MNXR55861_i: ATP:D-ribose-5-phosphate diphosphotransferase | H(+) + AMP + 5-phosphoribosyl diphosphate <-> ATP + D-ribose 5-phosphate | intracellular | 2.7.6.1 | Cbei_0082 or Cbei_2076 or Cbei_2432 or MetaCyc_GHL5_92_MONOMER or MetaCyc_GHL5_2164_MONOMER or MetaCyc_GHL5_2520_MONOMER | -
MNXR55844_i: D-Ribose 1,5-phosphomutase | alpha-D-ribose 1-phosphate(2-) <-> D-ribose 5-phosphate | intracellular | 5.4.2.2, 5.4.2.7 | Cbei_3127 or Cbei_0983 or MetaCyc_GHL5_3222_MONOMER | -
MNXR57089_i: ATP:D-ribose 5-phosphotransferase | H(+) + ADP + D-ribose 5-phosphate <-> ATP + beta-D-ribose | intracellular | 2.7.1.15 | Cbei_4076 | -
MNXR55894_i: D-ribose-5-phosphate aldose-ketose-isomerase | D-ribulose 5-phosphate(2-) <-> D-ribose 5-phosphate | intracellular | 5.3.1.20, 5.3.1.6 | Cbei_0227 or Cbei_0407 or Cbei_0548 or Cbei_0761 or Cbei_2367 or MetaCyc_GHL5_827_MONOMER or MetaCyc_GHL5_2456_MONOMER | -
MNXR4653_i: D-Ribulose-5-phosphate 3-epimerase | D-xylulose 5-phosphate(2-) <-> D-ribulose 5-phosphate(2-) | intracellular | 5.1.3.1 | Cbei_0226 or Cbei_0529 or Cbei_1153 or MetaCyc_GHL5_257_MONOMER or MetaCyc_GHL5_594_MONOMER or MetaCyc_GHL5_612_MONOMER or MetaCyc_GHL5_1225_MONOMER | -
MNXR5933_i: D-arabino-hex-3-ulose-6-phosphate formaldehyde-lyase (D-ribulose-5-phosphate-forming) | D-ribulose 5-phosphate(2-) + formaldehyde <-> D-arabino-hex-3-ulose 6-phosphate(2-) | intracellular | 4.1.2.-, 4.1.2.43 | Cbei_4647 | -
MNXR36673_i: D-arabino-hex-3-ulose-6-phosphate isomerase | beta-D-fructofuranose 6-phosphate(2-) <-> D-arabino-hex-3-ulose 6-phosphate(2-) | intracellular | 5.3.1.27 | Cbei_0530 or Cbei_4646 | -
MNXR35646_i: D-Fructose 6-phosphate:D-glyceraldehyde-3-phosphate glycolaldehyde transferase | D-xylulose 5-phosphate(2-) + D-erythrose 4-phosphate(2-) <-> D-glyceraldehyde 3-phosphate + beta-D-fructofuranose 6-phosphate(2-) | intracellular | 2.2.1.1 | Cbei_0224 or Cbei_0225 or Cbei_0545 or Cbei_0546 or Cbei_2387 or Cbei_4453 or Cbei_4644 or Cbei_4870 or Cbei_4871 or MetaCyc_GHL5_597_MONOMER or MetaCyc_GHL5_2476_MONOMER or MetaCyc_GHL5_4555_MONOMER or MetaCyc_GHL5_4746_MONOMER | -
MNXR35645_i: sedoheptulose-7-phosphate:D-glyceraldehyde-3-phosphate glyceronetransferase | D-erythrose 4-phosphate(2-) + beta-D-fructofuranose 6-phosphate(2-) <-> sedoheptulose 7-phosphate(2-) + D-glyceraldehyde 3-phosphate | intracellular | 2.2.1.2 | Cbei_2386 or Cbei_2742 or Cbei_4454 or Cbei_4645 or MetaCyc_GHL5_350_MONOMER or MetaCyc_GHL5_371_MONOMER or MetaCyc_GHL5_2475_MONOMER or MetaCyc_GHL5_4556_MONOMER or MetaCyc_GHL5_4747_MONOMER | -
MNXR5894_i: D-Xylulose 5-phosphate D-glyceraldehyde-3-phosphate-lyase (adding phosphate; acetyl-phosphate-forming) | H2O + acetyl phosphate(2-) + D-glyceraldehyde 3-phosphate <-> D-xylulose 5-phosphate(2-) + phosphate | intracellular | 4.1.2.22, 4.1.2.9 | - | -
MNXR39694_i: ATP:D-fructose-6-phosphate 1-phosphotransferase | H(+) + D-fructofuranose 1,6-bisphosphate(4-) + ADP <-> ATP + beta-D-fructofuranose 6-phosphate(2-) | intracellular | 2.7.1.11 | Cbei_0584 or Cbei_0998 or Cbei_4852 or Cbei_2467 or Cbei_4541 or MetaCyc_GHL5_649_MONOMER or MetaCyc_GHL5_1070_MONOMER or MetaCyc_GHL5_4954_MONOMER | -
MNXR39683_i: D-Fructose-1,6-bisphosphate 1-phosphohydrolase | H2O + D-fructofuranose 1,6-bisphosphate(4-) <-> beta-D-fructofuranose 6-phosphate(2-) + phosphate | intracellular | 3.1.3.11 | Cbei_2467 or Cbei_4541 or Cbei_0584 or Cbei_0998 or Cbei_4852 or MetaCyc_GHL5_2555_MONOMER or MetaCyc_GHL5_4643_MONOMER | -
MNXR35757_i: alpha-D-Glucose 6-phosphate ketol-isomerase | beta-D-fructofuranose 6-phosphate(2-) <-> alpha-D-glucose 6-phosphate(2-) | intracellular | 5.3.1.9 | Cbei_0341 or MetaCyc_GHL5_374_MONOMER | -
MNXR39702_i: ADP:D-fructose-6-phosphate 1-phosphotransferase | H(+) + AMP + D-fructofuranose 1,6-bisphosphate(4-) <-> ADP + beta-D-fructofuranose 6-phosphate(2-) | intracellular | 2.7.1.146 | Cbei_0584 or Cbei_0998 or Cbei_2467 or Cbei_4541 or Cbei_4852 | -
MNXR2757_i: ATP:(R)-glycerate 2-phosphotransferase | H(+) + 2-phospho-D-glycerate + ADP <-> D-glycerate + ATP | intracellular | 2.7.1.165, 2.7.1.31 | MetaCyc_GHL5_4581_MONOMER | -

Genes: Cbei_1903, Cbei_3039, Cbei_4551, MetaCyc_GHL5_1982_MONOMER, MetaCyc_GHL5_3133_MONOMER, MetaCyc_GHL5_4653_MONOMER, Cbei_0584, Cbei_0998, Cbei_4852, Cbei_2467, Cbei_4541, MetaCyc_GHL5_649_MONOMER, MetaCyc_GHL5_1070_MONOMER, MetaCyc_GHL5_4954_MONOMER, MetaCyc_GHL5_2555_MONOMER, MetaCyc_GHL5_4643_MONOMER, Cbei_0341, MetaCyc_GHL5_374_MONOMER, Cbei_2282, Cbei_2572, Cbei_0462, Cbei_1836, Cbei_2201, MetaCyc_GHL5_525_MONOMER, MetaCyc_GHL5_2289_MONOMER, Cbei_4076, Cbei_3127, MetaCyc_GHL5_3222_MONOMER, Cbei_3120, Cbei_4143, MetaCyc_GHL5_814_MONOMER, MetaCyc_GHL5_3215_MONOMER, MetaCyc_GHL5_4245_MONOMER, Cbei_0082, Cbei_2076, Cbei_2432, MetaCyc_GHL5_92_MONOMER, MetaCyc_GHL5_2164_MONOMER, MetaCyc_GHL5_2520_MONOMER, Cbei_0983, Cbei_0224, Cbei_0225, Cbei_0545, Cbei_0546, Cbei_2387, Cbei_4453, Cbei_4644, Cbei_4870, Cbei_4871, MetaCyc_GHL5_597_MONOMER, MetaCyc_GHL5_2476_MONOMER, MetaCyc_GHL5_4555_MONOMER, MetaCyc_GHL5_4746_MONOMER, Cbei_0227, Cbei_0407, Cbei_0548, Cbei_0761, Cbei_2367, MetaCyc_GHL5_827_MONOMER, MetaCyc_GHL5_2456_MONOMER, Cbei_0226, Cbei_0529, Cbei_1153, MetaCyc_GHL5_257_MONOMER, MetaCyc_GHL5_594_MONOMER, MetaCyc_GHL5_612_MONOMER, MetaCyc_GHL5_1225_MONOMER, Cbei_2192, MetaCyc_GHL5_2280_MONOMER, Cbei_1278, Cbei_0461, Cbei_1837, Cbei_4648, MetaCyc_GHL5_524_MONOMER, MetaCyc_GHL5_4750_MONOMER, Cbei_2386, Cbei_2742, Cbei_4454, Cbei_4645, MetaCyc_GHL5_350_MONOMER, MetaCyc_GHL5_371_MONOMER, MetaCyc_GHL5_2475_MONOMER, MetaCyc_GHL5_4556_MONOMER, MetaCyc_GHL5_4747_MONOMER, Cbei_4647, Cbei_0530, Cbei_4646, MetaCyc_GHL5_2473_MONOMER, MetaCyc_GHL5_4581_MONOMER